Pathway: Biosynthesis of vancomycin group antibiotics - Streptomyces sp. YIM 121038
KEGG pathway styi01055
Organism: Streptomyces sp. YIM 121038 (Prokaryotes > Bacteria > Actinomycetota > Streptomyces)
Genes are placed on KEGG's reference pathway by orthology. The organism may not use every step.
Class: Metabolism > Metabolism of terpenoids and polyketides

## Reactions
  dTDP-glucose => dTDP-4-oxo-6-deoxy-D-glucose. dTDP-glucose <=> dTDP-4-oxo-6-deoxy-D-glucose + H2O (R06513, EC 4.2.1.46). Catalysed by dTDP-glucose 4,6-dehydratase: strE3 (C9F11_35920).
  Malonyl-CoA => 3,5-Dihydroxyphenylacetyl-CoA. 4 Malonyl-CoA <=> 3,5-Dihydroxyphenylacetyl-CoA + 3 CoA + 4 CO2 + H2O (R06625, EC 2.3.1.246). Catalysed by 3,5-dihydroxyphenylacetyl-CoA synthase: C9F11_35080; isomerase DpgB: C9F11_35085.
  3,5-Dihydroxyphenylacetyl-CoA => 3,5-Dihydroxyphenylglyoxylate. 3,5-Dihydroxyphenylacetyl-CoA + Oxygen <=> 3,5-Dihydroxyphenylglyoxylate + CoA (R06624, EC 1.13.11.80). Catalysed by (3,5-dihydroxyphenyl)acetyl-CoA 1,2-dioxygenase: caiD3 (C9F11_35090).
  3,5-Dihydroxyphenylglyoxylate => 3,5-Dihydroxy-phenylglycine. 3,5-Dihydroxy-phenylglycine + 2-Oxoglutarate <=> 3,5-Dihydroxyphenylglyoxylate + L-Glutamate (R06634, EC 2.6.1.103). Catalysed by (S)-3,5-dihydroxyphenylglycine transaminase: lysN1 (C9F11_05650), lysN6 (C9F11_35050).
  L-Tyrosine + 4-Hydroxyphenylglyoxylate => 3-(4-Hydroxyphenyl)pyruvate + L-4-Hydroxyphenylglycine. 4-Hydroxyphenylglyoxylate + L-Tyrosine <=> L-4-Hydroxyphenylglycine + 3-(4-Hydroxyphenyl)pyruvate (R06626, EC 2.6.1.103). Catalysed by (S)-3,5-dihydroxyphenylglycine transaminase: lysN1, lysN6.
  3-(4-Hydroxyphenyl)pyruvate => (S)-4-Hydroxymandelate. 3-(4-Hydroxyphenyl)pyruvate + Oxygen <=> (S)-4-Hydroxymandelate + CO2 (R06632, EC 1.13.11.46). Catalysed by 4-hydroxymandelate synthase: C9F11_05655, C9F11_35070.
  (S)-4-Hydroxymandelate => 4-Hydroxyphenylglyoxylate. (S)-4-Hydroxymandelate + Oxygen <=> 4-Hydroxyphenylglyoxylate + Hydrogen peroxide (R06633, EC 1.1.3.46). Catalysed by 4-hydroxymandelate oxidase: C9F11_05465, lldD1 (C9F11_05660), lldD2 (C9F11_35075).

## Other genes on the map
  lgrD9 (C9F11_34995): (GenBank) Linear gramicidin synthase subunit D [K16428]
  lgrB4 (C9F11_35005): (GenBank) Linear gramicidin synthase subunit B [K16429]
  lgrD10 (C9F11_35010): (GenBank) Linear gramicidin synthase subunit D [K16430]
  lodB1 (C9F11_05700): (GenBank) Putative FAD-dependent oxidoreductase LodB [K16431; EC 1.14.19.-]
  lodB2 (C9F11_35035): (GenBank) Putative FAD-dependent oxidoreductase LodB [K16431; EC 1.14.19.-]
  lgrD11 (C9F11_35060): (GenBank) Linear gramicidin synthase subunit D [K16432]
  bioI4 (C9F11_35065): (GenBank) Biotin biosynthesis cytochrome P450 [K16433]
  bpoC2 (C9F11_35055): (GenBank) Putative non-heme bromoperoxidase BpoC [K16434]
  C9F11_35025: Cytochrome P450 165B3 [K16446]
  C9F11_35030: Cytochrome P450 165C4 [K16447]
